One subsystem of 23974 (SBRG/Pseudomonas_putida_GEMs), a genome-scale metabolic model of an organism or community that the file does not name: 12 reactions and 12 genes.
The model file names no subsystems; reactions are grouped by the subsystem or pathway that their identifiers have in BiGG, VMH, KEGG or MetaCyc, so a group may be only a fragment of its pathway.

1. glucose 6 phosphate dehydrogenase, EC 1.1.1.49
   D-Glucose 6-phosphate + NADP+ → 6-phospho-D-glucono-1,5-lactone + H+ + NADPH  (cytosol)
   Genes: PP_1022 or PP_5351 or PP_4042

2. 6 phosphogluconolactonase, EC 3.1.1.31
   6-phospho-D-glucono-1,5-lactone + H2O → 6-Phospho-D-gluconate + H+  (cytosol)
   Genes: PP_1023
   MetaNetX MNXR94823

3. 6 phosphogluconate dehydratase, EC 4.2.1.12
   6-Phospho-D-gluconate → 2-Dehydro-3-deoxy-D-gluconate 6-phosphate + H2O  (cytosol)
   Genes: PP_1010
   MetaNetX MNXR95063

4. 2 dehydro 3 deoxy phosphogluconate aldolase, EC 4.1.2.14
   2-Dehydro-3-deoxy-D-gluconate 6-phosphate → Glyceraldehyde 3-phosphate + Pyruvate  (cytosol)
   Genes: PP_1024

5. transaldolase, EC 2.2.1.2
   Glyceraldehyde 3-phosphate + Sedoheptulose 7-phosphate ⇌ D-Erythrose 4-phosphate + D-Fructose 6-phosphate  (cytosol)
   Genes: PP_2168
   MetaNetX MNXR97011

6. transketolase, EC 2.2.1.1
   D-Erythrose 4-phosphate + D-Xylulose 5-phosphate ⇌ D-Fructose 6-phosphate + Glyceraldehyde 3-phosphate  (cytosol)
   Genes: PP_4965

7. transketolase, EC 2.2.1.1
   Alpha-D-Ribose 5-phosphate + D-Xylulose 5-phosphate ⇌ Glyceraldehyde 3-phosphate + Sedoheptulose 7-phosphate  (cytosol)
   Genes: PP_4965
   MetaNetX MNXR104868

8. phosphogluconate dehydrogenase, EC 1.1.1.44
   6-Phospho-D-gluconate + NADP+ → CO2 + NADPH + D-Ribulose 5-phosphate  (cytosol)
   Genes: PP_4043

9. ribulose 5 phosphate 3 epimerase, EC 5.1.3.1
   D-Ribulose 5-phosphate ⇌ D-Xylulose 5-phosphate  (cytosol)
   Genes: PP_0415
   MetaNetX MNXR96451

10. ribose 5 phosphate isomerase, EC 5.3.1.6
   Alpha-D-Ribose 5-phosphate ⇌ D-Ribulose 5-phosphate  (cytosol)
   Genes: PP_5150
   MetaNetX MNXR104084

11. Glucose 6 phosphate isomerase, EC 5.3.1.9
   D-Glucose 6-phosphate ⇌ Beta D glucose 6 phosphate  (cytosol)
   Genes: PP_4701
   MetaNetX MNXR99910

12. beta D Glucose 6 phosphateNADP 1 oxoreductase, EC 1.1.1.49
   Beta D glucose 6 phosphate + NADP+ → 6-phospho-D-glucono-1,5-lactone + H+ + NADPH  (cytosol)
   Genes: PP_1022 or PP_5351 or PP_4042

Subsystem: Pentose phosphate pathway